ecoli_k12_genome (kshitijtandon/fisabio-gapseq-workshop): protocatechuate degradation I (meta-cleavage pathway)
Organism: an organism or community that the file does not name
3 reactions and 10 genes.

1. oxaloacetate carboxy-lyase (pyruvate-forming), EC 1.1.1.38
   H+ + Oxaloacetate → CO2 + Pyruvate  (cytosol)
   Genes: NP_415996.2 or NP_416364.1 or NP_416958.1

2. D-4-Hydroxy-2-oxoglutarate glyoxylate-lyase, EC 4.1.2.55, 4.1.2.14
   (2R)-2-hydroxy-4-oxopentanedioate ⇌ Pyruvate + Glyoxalate  (cytosol)
   Genes: NP_416364.1

3. 5-carboxymethyl-2-hydroxymuconic-semialdehyde:NAD+ oxidoreductase, EC 1.2.1.60
   H2O + NAD + 5-Carboxymethyl-2-hydroxymuconic semialdehyde ⇌ 2 H+ + NADH + 5-Carboxymethyl-2-hydroxymuconate  (cytosol)
   Genes: NP_414846.1 or NP_415816.1 or NP_415903.4 or NP_415933.1 or NP_415961.1 or NP_417147.1 or NP_418045.4